One subsystem of Bacteroides fragilis YCH46 (ModelSEED/ProjectNotebooks), a genome-scale metabolic model of Bacteroides fragilis YCH46: 7 reactions and 8 genes.
The model file names no subsystems; reactions are grouped by the subsystem or pathway that their identifiers have in BiGG, VMH, KEGG or MetaCyc, so a group may be only a fragment of its pathway.

reaction | equation | compartment | EC | gene rule | PMID
ATP:4-methyl-5-(2-hydroxyethyl)-thiazole 2-phosphotransferase | ATP + 4-Methyl-5--2-hydroxyethyl-thiazole <=> 4-Methyl-5--2-phosphoethyl-thiazole + ADP | cytosol | 2.7.1.50 | peg_3020 | -
2-Methyl-4-amino-5-hydroxymethylpyrimidine-diphosphate:4-methyl-5- | 4-Methyl-5--2-phosphoethyl-thiazole + H+ + 4-Amino-2-methyl-5-diphosphomethylpyrimidine <=> PPi + Thiamine phosphate | cytosol | 2.5.1.3 | peg_2895 or peg_2901 | -
ATP:thiamin-phosphate phosphotransferase | Thiamine phosphate + ATP <=> ADP + TPP | cytosol | 2.7.4.16 | peg_2450 | -
ATP:thiamin pyrophosphotransferase | Thiamin + ATP <=> TPP + AMP | cytosol | 2.7.6.2 | peg_54 | -
1-Deoxy-D-xylulose-5-phosphate pyruvate-lyase (carboxylating) | Glyceraldehyde3-phosphate + H+ + Pyruvate => 1-deoxy-D-xylulose5-phosphate + CO2 | cytosol | 2.2.1.7 | peg_793 or peg_4180 | -
ATP:4-amino-5-hydroxymethyl-2-methylpyrimidine 5-phosphotransferase | ATP + Toxopyrimidine <=> ADP + 4-Amino-5-phosphomethyl-2-methylpyrimidine | cytosol | 2.7.1.49 | peg_1977 | -
ATP:4-amino-2-methyl-5-phosphomethylpyrimidine phosphotransferase | ATP + 4-Amino-5-phosphomethyl-2-methylpyrimidine <=> ADP + 4-Amino-2-methyl-5-diphosphomethylpyrimidine | cytosol | 2.7.4.7 | peg_1977 | -

Genes: peg_2895, peg_2901, peg_3020, peg_2450, peg_54, peg_793, peg_4180, peg_1977

Subsystem: Thiamine metabolism